Model Exported from COBRA Toolbox (emilpaulitz/PCM): MetaCyc:NAD salvage pathway V (PNC V cycle)
Organism: Arabidopsis thaliana
4 reactions and 35 genes.

1. nicotinamide amidohydrolase (R01268), EC 3.5.1.19
   H2O, water + H+, proton + Nicotinamide => Ammonia + Nicotinate  (chloroplast)
   Genes: GRMZM2G022192_T01.CDS or GRMZM5G819320_T01.CDS or GRMZM2G022192_T03.CDS or GRMZM5G819320_T02.CDS or GRMZM2G022192_T02.CDS or GRMZM2G443495_T02.CDS or GRMZM2G053466_T07.CDS or GRMZM2G169087_T01.CDS or GRMZM2G117614_T01.CDS or GRMZM2G053466_T08.CDS or GRMZM2G117614_T04.CDS or GRMZM2G111309_T01.CDS or GRMZM2G053466_T04.CDS or GRMZM2G443495_T04.CDS or GRMZM2G443495_T05.CDS or GRMZM2G159542_T02.CDS or GRMZM2G117614_T03.CDS or GRMZM2G443495_T01.CDS or GRMZM2G053466_T03.CDS or GRMZM2G159542_T01.CDS or GRMZM2G053466_T01.CDS or GRMZM2G053466_T02.CDS or GRMZM2G103825_T01.CDS or GRMZM2G023023_T01.CDS or GRMZM2G053466_T06.CDS or GRMZM2G443495_T03.CDS or GRMZM2G117614_T02.CDS or GRMZM2G053466_T05.CDS
   Rhea 14545, 14546; KEGG R01268; MetaNetX MNXR101977
   Note: Evidence and GPR from Uniprot or BRENDA

2. 5-phospho-alpha-D-ribose 1-diphosphate:nicotinate ligase (ADP, diphosphate-forming) (R01724), EC 6.3.4.21
   H2O, water + Adenosine 5-triphosphate + 5-Phosphoribosyl 1-pyrophosphate + Nicotinate => Adenosine 5-diphosphate + Orthophosphate + Diphosphate, Pyrophosphate + H+, proton + Nicotinic acid ribonucleotide  (chloroplast)
   Genes: Potri.007G045400 or Potri.005G139800
   Rhea 36163, 36164; KEGG R01724; MetaNetX MNXR188489
   Note: Evidence and GPR from Uniprot or BRENDA

3. ATP:nicotinamide-nucleotide adenylyltransferase (R03005), EC 2.7.7.1, 2.7.7.18
   Adenosine 5-triphosphate + H+, proton + Nicotinic acid ribonucleotide => Diphosphate, Pyrophosphate + Deamino-NAD+  (chloroplast)
   Genes: Potri.005G032300 or Potri.013G021900 or Potri.T047200
   Rhea 22860, 22861; KEGG R03005; MetaNetX MNXR188513
   Note: Evidence and GPR from Uniprot or BRENDA

4. deamido-NAD+:L-glutamine amido-ligase (AMP-forming) (R00257), EC 6.3.5.1
   H2O, water + Adenosine 5-triphosphate + Glutamine + Deamino-NAD+ => NAD+ + Diphosphate, Pyrophosphate + Adenosine 5-monophosphate + Glutamate + H+, proton  (chloroplast)
   Genes: Potri.003G143700 or Potri.001G087400
   Rhea 24384, 24385; KEGG R00257; MetaNetX MNXR190938
   Note: Evidence and GPR from Uniprot or BRENDA